Glutathione metabolism in Bacteroides thetaiotaomicron (strain ATCC 29148 / DSM 2079 / NCTC 10582 / E50 / VPI-5482)
Subsystem of Path2Models BMID000000141726, a genome-scale metabolic model of Bacteroides thetaiotaomicron (strain ATCC 29148 / DSM 2079 / NCTC 10582 / E50 / VPI-5482). It holds 8 reactions and 10 genes.
The model assigns no subsystems; reactions are grouped by the KEGG pathway of their KEGG reaction, so a group may be only a fragment of its pathway. Arrows are two-way because the pipeline did not curate directions.

1. 6-phospho-D-gluconate:NADP+ 2-oxidoreductase (decarboxylating) (MNXR2793_i), EC 1.1.1.-, 1.1.1.44
   CO(2) + D-ribulose 5-phosphate(2-) + NADPH <-> 6-phosphonatooxy-D-gluconate + NADP(+)  (intracellular)
   Genes: BT_1222 or MetaCyc_GJXV_1242_MONOMER

2. D-glucose-6-phosphate:NADP+ 1-oxidoreductase (MNXR2456_i), EC 1.1.1.49
   H(+) + 6-O-phosphono-D-glucono-1,5-lactone + NADPH <-> NADP(+) + beta-D-glucose 6-phosphate(2-)  (intracellular)
   Genes: BT_1221 or MetaCyc_GJXV_1241_MONOMER

3. Isocitrate:NADP+ oxidoreductase (decarboxylating) (MNXR31729_i), EC 1.1.1.42
   CO(2) + 2-oxoglutarate + NADPH <-> NADP(+) + isocitrate(3-)  (intracellular)
   Genes: BT_2071

4. glutathione:NADP+ oxidoreductase (MNXR2826_i), EC 1.6.4.2, 1.8.1.7
   H(+) + glutathione disulfide(2-) + NADPH <-> NADP(+) + 2 glutathione  (intracellular)
   Genes: MetaCyc_GJXV_310_MONOMER

5. glutathione:hydrogen-peroxide oxidoreductase (MNXR2828_i), EC 1.11.1.9
   hydrogen peroxide + 2 glutathione <-> glutathione disulfide(2-) + 2 H2O  (intracellular)
   Genes: BT_3971 or MetaCyc_GJXV_4047_MONOMER

6. glutathione:lipid-hydroperoxide oxidoreductase (MNXR59453_i), EC 1.11.1.12
   lipid + glutathione disulfide(2-) + 2 H2O <-> alkyl hydroperoxide + 2 glutathione  (intracellular)
   Genes: MetaCyc_GJXV_4047_MONOMER

7. L-cysteinylglycine dipeptidase (MNXR718_i), EC 3.4.11.1, 3.4.11.2, 3.4.11.23, 3.4.13.-, 3.4.13.18, 3.4.13.3
   H2O + L-cysteinylglycine <-> glycine + L-cysteine zwitterion  (intracellular)
   Genes: BT_1615 or BT_4045

8. R04951 (MNXR15854_i), EC 3.4.11.1, 3.4.11.2, 3.4.11.23, 3.4.13.-
   H2O + R-S-Cysteinylglycine <-> S-alkyl-L-cysteine + glycine  (intracellular)
   Genes: BT_1615 or BT_4045